Inositol phosphate metabolism in Clostridium perfringens F262
Subsystem of AGORA2 Clostridium perfringens F262, a genome-scale metabolic model of Clostridium perfringens F262, version 2.01. It holds 10 reactions and 17 genes.

1. UDP-alpha-D-galactose:(indol-3-yl)acetyl-myo-inositol 5-O-D-galactosyltransferase (AGALGT)
   Indole-3-acetyl-myo-inositol + UDP-D-galactose(2-) <=> 5-O-(Indol-3-ylacetyl-myo-inositol) D-galactoside + H+ + UDP  (cytosol)
   Genes: WP_003480087.1

2. inositol 2 dehydrogenase (INS2D), EC 1.1.1.18
   myo-inositol + NAD+ => 2-Inosose + H+ + NADH  (cytosol)
   Genes: (HA1_RS00480 or WP_003479883.1) or iolG
   MetaNetX MNXR3109

3. 2-Inosose dehydratase (2INSD), EC 4.2.1.44
   2-Inosose => D-2,3-Diketo 4-deoxy-epi-inositol + H2O  (cytosol)
   Genes: HA1_RS00470
   MetaNetX MNXR73960

4. D-2,3-Diketo 4-deoxy-epi-inositol dehydratase (DKDID), EC 3.7.1
   D-2,3-Diketo 4-deoxy-epi-inositol + H2O => 2-deoxy-5-keto-D-gluconic acid + H+  (cytosol)
   Genes: HA1_RS00460
   MetaNetX MNXR87216

5. 5-deoxy-glucuronate isomerase (EC 5.3.1.-) (5DGCLURI), EC 5.3.1.30
   5-Deoxy glucuronic acid <=> 2-deoxy-5-keto-D-gluconic acid  (cytosol)
   Genes: I6G60_RS01045 or HA1_RS00455
   MetaNetX MNXR18179

6. 2-Deoxy-5-Keto-D-gluconate kinase (D5KGK), EC 2.7.1.92
   ATP + 2-deoxy-5-keto-D-gluconic acid => ADP + 6-phosphonato-5-dehydro-2-deoxy-D-gluconate(3-) + H+  (cytosol)
   Genes: HA1_RS00450 and (HA1_RS00455 or I6G60_RS01045)
   MetaNetX MNXR8291

7. 2-Deoxy-5-keto-D-gluconate 6-phosphate aldolase (D5KGPA), EC 4.1.2.29
   6-phosphonato-5-dehydro-2-deoxy-D-gluconate(3-) => Dihydroxyacetone phosphate + 3-oxopropanoate  (cytosol)
   Genes: HA1_RS00445
   MetaNetX MNXR7164

8. D-2,3-Dikety 4-deoxy-epi-inisitol dehydratase (DKDID2), EC 3.7.1.22
   D-2,3-Diketo 4-deoxy-epi-inositol + H2O => 5-Deoxy glucuronic acid + H+  (cytosol)
   Genes: HA1_RS00460 or HA1_RS07350
   MetaNetX MNXR75503

9. myo-Inositol-hexakisphosphate 6-phosphohydrolase (MINOHPPH)
   H2O + myo-inositol hexakisphosphate(12-) <=> myo-inositol 1,3,4,5,6-pentakisphosphate(10-) + phosphate  (cytosol)
   Genes: WP_003480008.1 or HA1_RS01225 or HA1_RS11695 or HA1_RS01265 or HA1_RS07095

10. ATP:1-phosphatidyl-1D-myo-inositol-4-phosphate 5-phosphotransferase (PMIPPT)
   ATP + 1-phosphatidyl-1D-myo-inositol 4-phosphate(3-) <=> ADP + H+ + phosphatidylinositol 4,5-bisphosphate  (cytosol)
   Genes: WP_003480412.1

Genes: HA1_RS00470, I6G60_RS01045, HA1_RS00455, WP_003480087.1, HA1_RS00450, HA1_RS00445, HA1_RS00460, HA1_RS07350, HA1_RS00480, WP_003479883.1, iolG, WP_003480008.1, HA1_RS01225, HA1_RS11695, HA1_RS01265, HA1_RS07095, WP_003480412.1